CoA synthesis in Escherichia coli KTE35
Subsystem of AGORA2 Escherichia coli KTE35, a genome-scale metabolic model of Escherichia coli KTE35, version 2.01. It holds 13 reactions and 11 genes.

1. ATP:Pantothenate 4-Phosphotransferase, EC 2.7.1.33
   ATP + pantetheine <-> ADP + proton + Pantetheine 4-phosphate  (cytosol)
   Genes: 1169320.3.4932_7.peg

2. Phosphopantetheine Adenylyltransferase (Ec 2.7.7.3)
   ATP + proton + Pantetheine 4-phosphate -> Dephospho-CoA + Diphosphate  (cytosol)
   Genes: 1169320.3.4648_15.peg

3. Dephospho Coenzyme A Kinase, EC 2.7.1.24
   ATP + Dephospho-CoA -> ADP + Coenzyme A + proton  (cytosol)
   Genes: 1169320.3.580_12.peg

4. 2 dehydropantoate formaldehyde lyase 3 methyl 2 oxobutanoate forming
   2-Dehydropantoate <-> 3-methyl-2-oxobutanoate + formaldehyde  (cytosol)
   Genes: WC3_RS17000

5. 3-methyl-2-oxobutanoate hydroxymethyltransferase, EC 2.1.2.11
   3-methyl-2-oxobutanoate + Water + 5,10-Methylenetetrahydrofolate -> 2-Dehydropantoate + 5,6,7,8-Tetrahydrofolate  (cytosol)
   Genes: 1169320.3.613.peg

6. 2-dehydropantoate 2-reductase, EC 1.1.1.169
   2-Dehydropantoate + proton + Nicotinamide adenine dinucleotide phosphate - reduced -> Nicotinamide adenine dinucleotide phosphate + (R)-Pantoate  (cytosol)
   Genes: 1169320.3.867.peg

7. pantothenate synthase, EC 6.3.2.1
   beta-alanine + ATP + (R)-Pantoate -> AMP + proton + (R)-Pantothenate + Diphosphate  (cytosol)
   Genes: 1169320.3.612.peg

8. Pantothenate Kinase, EC 2.7.1.33
   ATP + (R)-Pantothenate -> D-4-Phosphopantothenate + ADP + proton  (cytosol)
   Genes: 1169320.3.4932_7.peg

9. Phosphopantothenate-Cysteine Ligase, EC 6.3.2.-, 6.3.2.5
   D-4-Phosphopantothenate + ATP + L-cysteine -> N-((R)-4-Phosphopantothenoyl)-L-cysteine + AMP + proton + Diphosphate  (cytosol)
   Genes: WC3_RS01400

10. Phosphopantothenoylcysteine Decarboxylase, EC 4.1.1.36
   N-((R)-4-Phosphopantothenoyl)-L-cysteine + proton -> Carbon dioxide + Pantetheine 4-phosphate  (cytosol)
   Genes: 1169320.3.4643.peg

11. (R)-4-Phosphopantothenate:L-Cysteine Ligase Ec:6.3.2.5
   D-4-Phosphopantothenate + CTP + L-cysteine -> N-((R)-4-Phosphopantothenoyl)-L-cysteine + CMP + proton + Diphosphate  (cytosol)
   Genes: 1169320.3.4643.peg

12. acyl-carrier protein synthase, EC 2.7.8.7
   apoprotein + Coenzyme A -> acyl carrier protein + proton + adenosine 3,5-bismonophosphate(4-)  (cytosol)
   Genes: WC3_RS07275

13. [acyl-carrier-protein] phosphodiesterase, EC 3.1.4.14
   acyl carrier protein + Water -> apoprotein + proton + Pantetheine 4-phosphate  (cytosol)
   Genes: WC3_RS19710

Genes: WC3_RS17000, WC3_RS07275, WC3_RS19710, 1169320.3.580_12.peg, 1169320.3.867.peg, 1169320.3.613.peg, 1169320.3.612.peg, 1169320.3.4932_7.peg, 1169320.3.4643.peg, WC3_RS01400, 1169320.3.4648_15.peg